One subsystem of Path2Models BMID000000141653, a genome-scale metabolic model of Caldisericum exile (strain DSM 21853 / NBRC 104410 / AZM16c01): 2 reactions and 2 genes.
The model assigns no subsystems; reactions are grouped by the KEGG pathway of their KEGG reaction, so a group may be only a fragment of its pathway. Arrows are two-way because the pipeline did not curate directions.

1. R07771, EC 2.7.7.63
   AMP + a [lipoyl-carrier protein] N6-lipoyl-L-lysine <-> lipoyl-AMP(1-) + apoprotein  (intracellular)
   Genes: CSE_01690 or CSE_07690

2. ATP:lipoate adenylyltransferase, EC 2.7.7.63
   H(+) + lipoate + ATP <-> diphosphate(3-) + lipoyl-AMP(1-)  (intracellular)
   Genes: CSE_01690 or CSE_07690

Subsystem: Lipoic acid metabolism